iMM904_NADcorrected_1127_FTHFLm_Rintala_Aerobic (tlawrence3/Tasmanian-Devil): Transport Endoplasmic Reticular
Organism: Saccharomyces cerevisiae S288C
10 reactions.

reaction | equation | compartment | EC | gene rule | PMID
6PGLter: 6 phospho D glucono 1 5 lactone endoplasmic reticular transport via diffusion | 6 phospho D glucono 1 5 lactone [cytoplasm] ⇌ 6 phospho D glucono 1 5 lactone [endoplasmic_reticulum] | several | - | - | -
DOLPt2er: dolichol phosphate endoplasmic reticular transport via proton symport | Dolichol_phosphate [cytoplasm] + H [cytoplasm] ⇌ Dolichol_phosphate [endoplasmic_reticulum] + H [endoplasmic_reticulum] | several | - | - | -
ERGSTter: ergosterol endoplasmic reticular transport | Ergosterol [endoplasmic_reticulum] ⇌ Ergosterol [cytoplasm] | several | - | - | -
ERGTETROLter: Ergosta 5 6 22 24 28 tetraen 3beta ol endoplamic reticular transport | Ergosta 5 7 22 24 28 tetraen 3beta ol [cytoplasm] ⇌ Ergosta 5 7 22 24 28 tetraen 3beta ol [endoplasmic_reticulum] | several | - | - | -
G6Pter: glucose 6 phosphate endoplasmic reticular transport via diffusion | D Glucose 6 phosphate [cytoplasm] ⇌ D Glucose 6 phosphate [endoplasmic_reticulum] | several | - | - | -
H2Oter: H2O endoplasmic reticulum transport | H2O [cytoplasm] ⇌ H2O [endoplasmic_reticulum] | several | - | - | -
MANNANter: mannan endoplasmic reticulum transport via diffusion | Mannan [cytoplasm] ⇌ Mannan [endoplasmic_reticulum] | several | - | - | -
O2ter: O2 transport endoplasmic reticulum | O2 [cytoplasm] ⇌ O2 [endoplasmic_reticulum] | several | - | - | -
SQ23EPXter: Squalene 2 3 epoxide endoplamic reticular transport | S Squalene 2 3 epoxide [endoplasmic_reticulum] ⇌ S Squalene 2 3 epoxide [cytoplasm] | several | - | - | -
SQLter: squalene endoplamic reticular transport | Squalene [cytoplasm] ⇌ Squalene [endoplasmic_reticulum] | several | - | - | -